output_orthofinder_from_UTI89 (PaulineGHG/aucomana): pyrimidine deoxyribonucleosides salvage
Organism: an organism or community that the file does not name
4 reactions and 5 genes.

1. cytidine deaminase (CYTIDEAM-RXN)
   H+ + 2'-deoxycytidine + H2O => 2'-deoxyuridine + ammonium  (cytosol)
   Genes: (ECIAI1_2220) or (ECIAI1_2614)

2. thymidine kinase (DURIDKI-RXN)
   2'-deoxyuridine + ATP => H+ + dUMP + ADP  (cytosol)
   Genes: ECIAI1_1258

3. thymidylate synthetase (THYMIDYLATESYN-RXN)
   a 5,10-methylenetetrahydrofolate + dUMP => dTMP + a 7,8-dihydrofolate  (cytosol)
   Genes: (ECIAI1_2935) or (ECIAI1_4041)

4. thymidine kinase (THYKI-RXN)
   thymidine + ATP => H+ + dTMP + ADP  (cytosol)
   Genes: ECIAI1_1258

Genes: ECIAI1_2220, ECIAI1_2614, ECIAI1_1258, ECIAI1_2935, ECIAI1_4041